Glycolysis / Gluconeogenesis in Pseudomonas fluorescens
Subsystem of Pseudomonas_fluorescens_SBW25_SEED_model (auz107/DS_Lab), a genome-scale metabolic model of Pseudomonas fluorescens. It holds 18 reactions and 34 genes.
The model file names no subsystems; reactions are grouped by the subsystem or pathway that their identifiers have in BiGG, VMH, KEGG or MetaCyc, so a group may be only a fragment of its pathway.

- 2-Phospho-D-glycerate <-> Phosphoenolpyruvate + H2O in the cytosol_0. 2-Phospho-D-glycerate hydro-lyase (EC 4.2.1.11), encoded by kb|g.392.peg.1987 or kb|g.392.peg.516.
- Pyruvate + ATP <-> Phosphoenolpyruvate + ADP in the cytosol_0. ATP:pyruvate O2-phosphotransferase (EC 2.7.1.40), encoded by kb|g.392.peg.4975 or kb|g.392.peg.1561.
- Glucose-1-phosphate <-> D-glucose-6-phosphate in the cytosol_0. alpha-D-Glucose 1-phosphate 1,6-phosphomutase (EC 5.4.2.2), encoded by kb|g.392.peg.2701 or kb|g.392.peg.5702.
- D-glucose-6-phosphate <-> beta-D-Glucose 6-phosphate in the cytosol_0. alpha-D-Glucose 6-phosphate ketol-isomerase (EC 5.1.3.15), encoded by kb|g.392.peg.4918.
- beta-D-Glucose 6-phosphate <-> D-fructose-6-phosphate in the cytosol_0. beta-D-Glucose 6-phosphate ketol-isomerase (EC 5.3.1.9), encoded by kb|g.392.peg.4918.
- beta-D-Glucose + ATP <-> ADP + beta-D-Glucose 6-phosphate in the cytosol_0. ATP:D-glucose 6-phosphotransferase (EC 2.7.1.1), encoded by kb|g.392.peg.4226.
- NAD + L-Lactate <-> Pyruvate + NADH + H+ in the cytosol_0. (S)-Lactate:NAD+ oxidoreductase (EC 1.1.1.27), encoded by kb|g.392.peg.3945 or kb|g.392.peg.3392.
- Pyruvate + H+ + TPP -> 2-Hydroxyethyl-ThPP + CO2 in the cytosol_0. pyruvate:thiamin diphosphate acetaldehydetransferase (EC 2.2.1.6), encoded by (kb|g.392.peg.4430 and kb|g.392.peg.4204) or kb|g.392.peg.3122 or kb|g.392.peg.5923 or kb|g.392.peg.2983 or (kb|g.392.peg.3286 and unknown gene).
- Lipoamide + 2-Hydroxyethyl-ThPP <-> TPP + S-Acetyldihydrolipoamide in the cytosol_0. 2-(alpha-Hydroxyethyl)thiamine diphosphate:lipoamide (EC 1.2.4.1), encoded by kb|g.392.peg.3122 or kb|g.392.peg.5923 or kb|g.392.peg.2983 or (kb|g.392.peg.3286 and unknown gene).
- Acetyl-CoA + Dihydrolipoamide <-> CoA + S-Acetyldihydrolipoamide in the cytosol_0. acetyl-CoA:enzyme N6-(dihydrolipoyl)lysine S-acetyltransferase (EC 2.3.1.12), encoded by kb|g.392.peg.5018.
- NAD + Ethanol <-> Acetaldehyde + NADH + H+ in the cytosol_0. Ethanol:NAD+ oxidoreductase (EC 1.1.1.1), encoded by kb|g.392.peg.0 or kb|g.392.peg.1121 or kb|g.392.peg.5123 or kb|g.392.peg.4269 or kb|g.392.peg.3161.
- Acetaldehyde + NAD + H2O -> NADH + 2 H+ + Acetate in the cytosol_0. Acetaldehyde:NAD+ oxidoreductase (EC 1.2.1.3), encoded by kb|g.392.peg.5489 or kb|g.392.peg.3242 or kb|g.392.peg.840 or kb|g.392.peg.1565.
- CoA + ATP + H+ + Acetate <-> Acetyl-CoA + AMP + PPi in the cytosol_0. Acetate:CoA ligase (AMP-forming) (EC 6.2.1.1), encoded by kb|g.392.peg.4528 or kb|g.392.peg.1585 or kb|g.392.peg.4907.
- ATP + Oxaloacetate + H+ -> Phosphoenolpyruvate + ADP + CO2 in the cytosol_0. ATP:oxaloacetate carboxy-lyase (transphosphorylating) (EC 4.1.1.49), encoded by kb|g.392.peg.4959.
- 3-Phosphoglycerate + ATP + H+ <-> ADP + 1,3-Bisphospho-D-glycerate in the cytosol_0. ATP:3-phospho-D-glycerate 1-phosphotransferase (EC 2.7.2.3), encoded by kb|g.392.peg.5273.
- NADPH + 1,3-Bisphospho-D-glycerate -> Glyceraldehyde3-phosphate + NADP + Phosphate in the cytosol_0. D-Glyceraldehyde-3-phosphate:NADP+ oxidoreductase(phosphorylating) (EC 1.2.1.13), encoded by kb|g.392.peg.37.
- NAD + Glyceraldehyde3-phosphate + Phosphate <-> NADH + 1,3-Bisphospho-D-glycerate in the cytosol_0. D-Glyceraldehyde-3-phosphate:NAD+ oxidoreductase(phosphorylating) (EC 1.2.1.13), encoded by kb|g.392.peg.4022.
- Glyceraldehyde3-phosphate <-> Glycerone-phosphate in the cytosol_0. D-Glyceraldehyde-3-phosphate ketol-isomerase (EC 5.3.1.1), encoded by kb|g.392.peg.4508.

Genes: kb|g.392.peg.1987, kb|g.392.peg.516, kb|g.392.peg.2701, kb|g.392.peg.5702, kb|g.392.peg.5489, kb|g.392.peg.3242, kb|g.392.peg.840, kb|g.392.peg.1565, kb|g.392.peg.4918, kb|g.392.peg.37, kb|g.392.peg.3945, kb|g.392.peg.3392, kb|g.392.peg.4430, kb|g.392.peg.4204, kb|g.392.peg.3122, kb|g.392.peg.5923, kb|g.392.peg.2983, kb|g.392.peg.3286, kb|g.392.peg.4022, kb|g.392.peg.4528, kb|g.392.peg.1585, kb|g.392.peg.4907, kb|g.392.peg.4226, kb|g.392.peg.0, kb|g.392.peg.1121, kb|g.392.peg.5123, kb|g.392.peg.4269, kb|g.392.peg.3161, kb|g.392.peg.5018, kb|g.392.peg.4975, kb|g.392.peg.1561, kb|g.392.peg.4959, kb|g.392.peg.5273, kb|g.392.peg.4508